Salmonella_SEED_model (hariszaf/Salmonella-infantis-GEM): Valine, leucine and isoleucine degradation
Organism: an organism or community that the file does not name
8 reactions and 9 genes.
The model file names no subsystems; reactions are grouped by the subsystem or pathway that their identifiers have in BiGG, VMH, KEGG or MetaCyc, so a group may be only a fragment of its pathway.

1. (2S,3S)-3-hydroxy-2-methylbutanoyl-CoA:NAD+ oxidoreductase, EC 1.1.1.178, 1.1.1.35
   NAD + 2-methyl-3-hydroxy-butyryl-CoA ⇌ NADH + H+ + 2-Methylacetoacetyl-CoA  (cytosol_0)
   Genes: (unknown gene and (fig|6666666.963724.peg.2860 or fig|6666666.963724.peg.3265 or fig|6666666.963724.peg.2861)) or (fig|6666666.963724.peg.2861 or fig|6666666.963724.peg.3265 or fig|6666666.963724.peg.2860)

2. acetyl CoA propanoyl CoA 2 C acetyltransferase, EC 2.3.1.16, 2.3.1.9
   Acetyl-CoA + Propionyl-CoA ⇌ CoA + 2-Methylacetoacetyl-CoA  (cytosol_0)
   Genes: fig|6666666.963724.peg.3266 or fig|6666666.963724.peg.1004 or fig|6666666.963724.peg.2859

3. L-Isoleucine:2-oxoglutarate aminotransferase, EC 2.6.1.42
   2-Oxoglutarate + L-Isoleucine ⇌ L-Glutamate + 3MOP  (cytosol_0)
   Genes: fig|6666666.963724.peg.3338

4. L-Valine:2-oxoglutarate aminotransferase, EC 2.6.1.42, 2.6.1.6
   2-Oxoglutarate + L-Valine ⇌ L-Glutamate + 3-Methyl-2-oxobutanoate  (cytosol_0)
   Genes: fig|6666666.963724.peg.3338

5. L-Leucine:2-oxoglutarate aminotransferase, EC 2.6.1.42, 2.6.1.6, 2.6.1.67
   2-Oxoglutarate + L-Leucine ⇌ L-Glutamate + 4MOP  (cytosol_0)
   Genes: fig|6666666.963724.peg.3338

6. (S)-3-Hydroxyisobutyryl-CoA hydro-lyase, EC 4.2.1.17
   H2O + Methacrylyl-CoA ⇌ (S)-3-Hydroxyisobutyryl-CoA  (cytosol_0)
   Genes: fig|6666666.963724.peg.2861 or fig|6666666.963724.peg.3265 or fig|6666666.963724.peg.2860

7. (2S,3S)-3-Hydroxy-2-methylbutanoyl-CoA hydro-liase, EC 4.2.1.17
   2-methyl-3-hydroxy-butyryl-CoA ⇌ H2O + Tiglyl-CoA  (cytosol_0)
   Genes: fig|6666666.963724.peg.3265 or fig|6666666.963724.peg.2860 or fig|6666666.963724.peg.2861

8. (2S)-alpha-Leucine 2,3-aminomutase, EC 5.4.3.7
   L-Leucine ⇌ L-beta-Leucine  (cytosol_0)
   Genes: fig|6666666.963724.peg.3623 or fig|6666666.963724.peg.4288